One subsystem of Path2Models BMID000000142746, a genome-scale metabolic model of Pseudomonas aeruginosa DK2: 28 reactions and 70 genes.
The model assigns no subsystems; reactions are grouped by the KEGG pathway of their KEGG reaction, so a group may be only a fragment of its pathway. Arrows are two-way because the pipeline did not curate directions.

1. Succinate:CoA ligase (ADP-forming), EC 6.2.1.4, 6.2.1.5
   ADP + phosphate + succinyl-CoA(5-) ⇌ CoA + succinate(2-) + ATP  (intracellular)
   Genes: PADK2_17760 or PADK2_17765

2. Succinate:(acceptor) oxidoreductase, EC 1.3.5.1, 1.3.99.1
   H(+) + succinate(2-) + FAD ⇌ H(+) + FADH2 + fumarate(2-)  (intracellular)
   Genes: PADK2_17785 or PADK2_17790 or PADK2_17795 or PADK2_17800

3. (S)-malate hydro-lyase (fumarate-forming), EC 4.2.1.2
   H2O + fumarate(2-) ⇌ (S)-malate  (intracellular)
   Genes: PADK2_21435 or PADK2_22580 or PADK2_23280

4. succinyl-CoA:malate CoA-transferase, EC 2.8.3.-
   succinyl-CoA(5-) + (S)-malate ⇌ (S)-malyl-CoA + succinate(2-)  (intracellular)
   Genes: PADK2_17760 or PADK2_17765

5. isocitrate hydro-lyase (cis-aconitate-forming), EC 4.2.1.3
   H2O + cis-aconitate(3-) ⇌ isocitrate(3-)  (intracellular)
   Genes: PADK2_16745 or PADK2_17905 or PADK2_21710

6. Isocitrate:NADP+ oxidoreductase (decarboxylating), EC 1.1.1.42
   CO(2) + 2-oxoglutarate + NADPH ⇌ NADP(+) + isocitrate(3-)  (intracellular)
   Genes: PADK2_11540 or PADK2_11545

7. 3-oxopropanoate:NADP+ oxidoreductase (CoA-malonylating), EC 1.2.1.-, 1.2.1.18, 1.2.1.75
   H(+) + malonyl-CoA(5-) + NADPH ⇌ CoA + 3-oxopropanoate + NADP(+)  (intracellular)
   Genes: PADK2_00665 or PADK2_06500 or PADK2_21965

8. 5,10-methylenetetrahydrofolate:NADP+ oxidoreductase, EC 1.5.1.5
   (6R)-5,10-methylenetetrahydrofolate + NADP(+) ⇌ (6R)-5,10-methenyltetrahydrofolate + NADPH  (intracellular)
   Genes: PADK2_16700

9. 5,10-Methenyltetrahydrofolate 5-hydrolase (decyclizing), EC 3.5.4.9, 6.3.4.3
   H2O + (6R)-5,10-methenyltetrahydrofolate ⇌ H(+) + 10-formyltetrahydrofolate(2-)  (intracellular)
   Genes: PADK2_16700

10. Formate:tetrahydrofolate ligase (ADP-forming), EC 3.5.4.9, 6.3.4.3
   ATP + formate + (6S)-5,6,7,8-tetrahydrofolate ⇌ 10-formyltetrahydrofolate(2-) + ADP + phosphate  (intracellular)
   Genes: PADK2_05580 or PADK2_20975 or PADK2_25755

11. formate:NADP+ oxidoreductase, EC 1.2.1.2, 1.2.1.43
   formate + NADP(+) ⇌ CO(2) + NADPH  (intracellular)
   Genes: PADK2_25525 or PADK2_25530 or PADK2_25535 or PADK2_25540

12. phosphate:oxaloacetate carboxy-lyase (adding phosphate;phosphoenolpyruvate-forming), EC 4.1.1.31
   H(+) + oxaloacetate + phosphate ⇌ CO(2) + H2O + phosphoenolpyruvate  (intracellular)
   Genes: PADK2_05905

13. pyruvate:ferredoxin 2-oxidoreductase (CoA-acetylating), EC 1.2.7.-, 1.2.7.1
   H(+) + CO(2) + reduced ferredoxin + acetyl-CoA(4-) ⇌ CoA + oxidized ferredoxin + pyruvate  (intracellular)
   Genes: PADK2_07175 or PADK2_07180 or PADK2_07185 or PADK2_14025 or PADK2_17770 or PADK2_25630 or PADK2_26570 or PADK2_26575

14. 2-oxoglutarate:ferredoxin oxidoreductase (decarboxylating), EC 1.2.7.3
   2 H(+) + CO(2) + 2 reduced ferredoxin + succinyl-CoA(5-) ⇌ CoA + 2 oxidized ferredoxin + 2-oxoglutarate  (intracellular)
   Genes: PADK2_14025 or PADK2_17770 or PADK2_17775 or PADK2_17780 or PADK2_25630

15. Pyruvate:carbon-dioxide ligase (ADP-forming), EC 6.4.1.1
   pyruvate + ATP + bicarbonate ⇌ H(+) + oxaloacetate + ADP + phosphate  (intracellular)
   Genes: PADK2_28910 or PADK2_28915

16. acetyl-CoA:oxaloacetate C-acetyltransferase [(pro-S)-carboxymethyl-forming, ADP-phosphorylating], EC 2.3.3.8, 4.1.3.6
   CoA + citrate + ATP ⇌ acetyl-CoA(4-) + oxaloacetate + ADP + phosphate  (intracellular)
   Genes: PADK2_17805 or PADK2_21285

17. Acetate:CoA ligase (AMP-forming), EC 6.2.1.1
   diphosphate(3-) + AMP + acetyl-CoA(4-) ⇌ CoA + acetate + ATP  (intracellular)
   Genes: PADK2_12455 or PADK2_21265 or PADK2_25135

18. ATP:acetate phosphotransferase, EC 2.7.2.1, 2.7.2.15
   acetyl phosphate(2-) + ADP ⇌ acetate + ATP  (intracellular)
   Genes: PADK2_21530

19. Acetyl-CoA:acetyl-CoA C-acetyltransferase, EC 2.3.1.16, 2.3.1.9
   CoA + acetoacetyl-CoA(4-) ⇌ 2 acetyl-CoA(4-)  (intracellular)
   Genes: PADK2_04700 or PADK2_06395 or PADK2_06990 or PADK2_12465 or PADK2_15645 or PADK2_17010 or PADK2_25400

20. acetyl-CoA:phosphate acetyltransferase, EC 2.3.1.8
   CoA + acetyl phosphate(2-) ⇌ acetyl-CoA(4-) + phosphate  (intracellular)
   Genes: PADK2_21535

21. Acetyl-CoA:carbon-dioxide ligase (ADP-forming), EC 6.4.1.2
   H(+) + malonyl-CoA(5-) + ADP + phosphate ⇌ acetyl-CoA(4-) + ATP + bicarbonate  (intracellular)
   Genes: PADK2_02485 or PADK2_06145 or PADK2_08775 or PADK2_25720 or PADK2_25725

22. ATP:pyruvate,water phosphotransferase, EC 2.7.9.2
   H2O + pyruvate + ATP ⇌ 2 H(+) + AMP + phosphoenolpyruvate + phosphate  (intracellular)
   Genes: PADK2_16830 or PADK2_18230 or PADK2_22560

23. citrate hydro-lyase (cis-aconitate-forming), EC 4.2.1.3, 4.2.1.4
   H2O + cis-aconitate(3-) ⇌ citrate  (intracellular)
   Genes: PADK2_16745 or PADK2_17905 or PADK2_21710

24. (S)-3-Hydroxybutanoyl-CoA:NAD+ oxidoreductase, EC 1.1.1.157, 1.1.1.211, 1.1.1.35
   H(+) + NADH(2-) + acetoacetyl-CoA(4-) ⇌ (S)-3-hydroxybutanoyl-CoA(4-) + NAD(+)  (intracellular)
   Genes: PADK2_09275 or PADK2_17005 or PADK2_06390 or PADK2_17570 or PADK2_28665

25. (S)-3-Hydroxybutanoyl-CoA hydro-lyase, EC 4.2.1.-, 4.2.1.116, 4.2.1.17, 4.2.1.55
   H2O + crotonoyl-CoA(4-) ⇌ (S)-3-hydroxybutanoyl-CoA(4-)  (intracellular)
   Genes: PADK2_07130 or PADK2_09275 or PADK2_16560 or PADK2_16950 or PADK2_17005

26. 5-methyltetrahydrofolate:NAD+ oxidoreductase, EC 1.5.1.20
   H(+) + NADH(2-) + (6R)-5,10-methylenetetrahydrofolate ⇌ 5-methyltetrahydrofolate(2-) + NAD(+)  (intracellular)
   Genes: PADK2_02170

27. 3-Hydroxypropionyl-CoA hydro-lyase, EC 4.2.1.116, 4.2.1.17
   H2O + acryloyl-CoA(4-) ⇌ 3-hydroxypropanoyl-CoA(4-)  (intracellular)
   Genes: PADK2_07130 or PADK2_09275 or PADK2_16560 or PADK2_16950 or PADK2_17005

28. (3S)-citramalyl-CoA hydro-lyase (mesaconyl-C4-CoA-forming)
   (3S)-citramalyl-CoA(5-) ⇌ mesaconyl-C4-CoA + H2O  (intracellular)
   Genes: PADK2_21310

Subsystem: Carbon fixation pathways in prokaryotes